Pathway: ABC transporters - Acetobacter pasteurianus IFO 3283-32
KEGG pathway apz02010
Organism: Acetobacter pasteurianus IFO 3283-32 (Prokaryotes > Bacteria > Alphaproteobacteria > Acetobacter)
Genes are placed on KEGG's reference pathway by orthology. The organism may not use every step.
Class: Environmental Information Processing > Membrane transport

Interactions and regulation (reference wiring, genes placed by orthology)
* Sulfate/Thiosulfate is linked to the complex of cysA + cysW + cysT (relation type not given).
* Orthophosphate is linked to the complex of pstB + pstA + pstC + APA32_03190 [pstS]/APA32_10340 [pstS] (relation type not given).
* Lipopolysaccharide is linked to the complex of APA32_04100 [wzt]/APA32_23050 [wzt] + APA32_23040 [wzm]/APA32_04110 [wzm] (relation type not given).
* Alkanesulfonate is linked to the complex of APA32_13680 [ssuB]/APA32_09590 [ssuB] + APA32_13690 [ssuC]/APA32_09580 [ssuC] + APA32_13670 [ssuA]/APA32_09570 [ssuA] (relation type not given).
* Lipoprotein is linked to the complex of lolD + lolCE (relation type not given).
* Lipopolysaccharide is linked to the complex of APA32_06800 [lptB] + yjgPQ (relation type not given).
* Heme is linked to the complex of ccmA + ccmB + ccmC (relation type not given).
* Betaine/Choline/L-Proline is linked to APA32_11790 [proX] (relation type not given).
* D-Methionine is linked to the complex of APA32_21910 [metN] + APA32_21900 [metI] + APA32_21920 [metQ] (relation type not given).
* Urea is linked to the complex of APA32_23290 [urtE]/APA32_01620 [urtE] + APA32_23300 [urtD]/APA32_01610 [urtD] + APA32_01600 [urtC]/APA32_23310 [urtC] + APA32_23320 [urtB]/APA32_01590 [urtB] + APA32_23330 [urtA]/APA32_01580 [urtA] (relation type not given).
* Phospholipid is linked to the complex of APA32_06950 [mlaF]/APA32_24390 [mlaF]/APA32_08840 [mlaF] + APA32_06960 [mlaE]/APA32_24380 [mlaE]/APA32_08830 [mlaE] + ttg1D/ttg2D + ttg2C/APA32_08850 [mlaD]/APA32_24400 [mlaD] (relation type not given).

Genes
* APA32_01350: thiosulphate-binding protein [K23163]
* cysT (APA32_01300): sulfate transporter permease protein CysT [K02046]
* cysW (APA32_01290): sulfate transporter permease protein CysW [K02047]
* cysA (APA32_01280): sulfate transporter ATP-binding protein CysA [K02045; EC 7.3.2.3]
* APA32_13670: aliphatic sulphonate transporter substrate-binding periplasmic protein [K15553]
* APA32_09570: nitrate/sulfonate/bicarbonate transporter substrate-binding periplasmic protein [K15553]
* APA32_13690: aliphatic sulfonates transporter permease protein [K15554]
* APA32_09580: nitrate/sulfonate/bicarbonate transporter permease protein [K15554]
* APA32_13680: aliphatic sulfonates transporter ATP-binding protein [K15555; EC 7.6.2.14]
* APA32_09590: nitrate/sulfonate/bicarbonate transporter ATP-binding protein [K15555; EC 7.6.2.14]
* APA32_11790: glycine/betaine transporter substrate-binding periplasmic protein [K02002]
* ttg1D (APA32_03960): toluene transporter auxiliary component Ttg1D [K07323]
* ttg2D (APA32_02140): toluene transporter auxiliary component Ttg2D [K07323]
* ttg2C (APA32_02300): toluene transporter substrate-binding periplasmic protein Ttg2C [K02067]
* ttg2C (APA32_11370): toluene transporter substrate-binding periplasmic protein Ttg2C [K02067]
* APA32_08850: ABC transporter substrate-binding periplasmic protein [K02067]
* APA32_24400: paraquat-inducible protein B [K02067]
* APA32_06960: ABC transporter permease protein [K02066]
* APA32_24380: ABC transporter permease protein [K02066]
* APA32_08830: ABC transporter permease protein [K02066]
* APA32_06950: ABC transporter ATP-binding protein [K02065]
* APA32_24390: ABC transporter ATP-binding protein [K02065]
* APA32_08840: ABC transporter ATP-binding protein [K02065]
* APA32_03190: phosphate-binding periplasmic protein [K02040]
* APA32_10340: phosphate-binding periplasmic protein [K02040]
* pstC (APA32_24790): phosphate transporter permease protein PstC [K02037]
* pstA (APA32_24780): phosphate transporter permease protein PstA [K02038]
* pstB (APA32_24770): phosphate transporter ATP-binding protein PstB [K02036; EC 7.3.2.1]
* APA32_21920: D-methionine transporter substrate-binding periplasmic protein [K02073]
* APA32_21900: D-methionine transporter permease protein [K02072]
* APA32_21910: D-methionine transporter ATP-binding protein [K02071]
* APA32_23330: urea short-chain amide or branched-chain amino acid transporter periplasmic substrate-binding protein [K11959]
* APA32_01580: amide-urea transporter substrate-binding periplasmic protein [K11959]
* APA32_23320: urea short-chain amide or branched-chain amino acid transporter permease protein [K11960]
* APA32_01590: amide-urea transporter permease protein [K11960]
* APA32_01600: amide-urea transporter permease protein [K11961]
* APA32_23310: urea short-chain amide or branched-chain amino acid transporter permease protein [K11961]
* APA32_23300: urea short-chain amide or branched-chain amino acid transporter ATP-binding protein [K11962]
* APA32_01610: amide-urea transporter ATP-binding protein [K11962]
* APA32_23290: urea short-chain amide or branched-chain amino acid transporter ATP-binding protein [K11963]
* APA32_01620: amide-urea transporter ATP-binding protein [K11963]
* APA32_23040: polysaccharide/O-antigene exporter permease protein [K09690]
* APA32_04110: polysaccharide/O-antigene exporter permease protein [K09690]
* APA32_04100: O-antigene exporter ATP-binding protein [K09691; EC 7.5.2.14]
* APA32_23050: polysaccharide/O-antigene exporter ATP-binding protein [K09691; EC 7.5.2.14]
* lolCE (APA32_16260): lipoprotein releasing system transmembrane protein LolC/E [K09808]
* lolD (APA32_16250): lipoprotein releasing system ATP-binding protein LolD [K09810; EC 7.6.2.-]
* APA32_08980: hypothetical protein [K02196]
* ccmC (APA32_08990): heme exporter protein C [K02195]
* ccmB (APA32_25140): heme exporter protein B [K02194]
* ccmA (APA32_25130): heme exporter ATP-binding protein A [K02193; EC 7.6.2.5]
* yjgPQ (APA32_10010): transporter YjgP/YjgQ [K07091]
* yjgPQ (APA32_16100): transporter YjgP/YjgQ [K07091]
* yjgPQ (APA32_10000): transporter YjgP/YjgQ [K11720]
* yjgPQ (APA32_16110): transporter YjgP/YjgQ [K11720]
* APA32_06800: ABC transporter ATP-binding protein [K06861; EC 7.5.2.5]
* ftsX (APA32_10170): cell division protein FtsX [K09811]
* ftsE (APA32_10180): cell division ATP-binding protein FtsE [K09812]
* APA32_09770: ABC transporter ATP-binding [K11085; EC 7.5.2.6]
* APA32_24470: ABC transporter ATP-binding protein [K11004]
* APA32_03260: bacteriocin/lantibiotic exporter permease protein [K13409]
* hlyB_msbA (APA32_16700): multidrug resistance transporter ATP-binding protein HlyB/MsbA [K24821]
* APA32_12610: ABC transporter ATP-binding protein [K16012]
* cydC (APA32_15400): ATP-binding CydC [K16012]
* cydD (APA32_15410): ABC transporter ATP-binding CydD [K16013]
* APA32_12620: ABC transporter ATP-binding protein [K16013]
* APA32_13300: ABC transporter ATP-binding protein [K02471]
* APA32_40850: ABC transporter ATP-binding protein [K02471]
